Pathway: Tryptophan metabolism - Streptococcus thermophilus JIM 8232
KEGG pathway stu00380
Organism: Streptococcus thermophilus JIM 8232 (Prokaryotes > Bacteria > Bacilli > Streptococcus)
Derived from the reference map by orthology, which does not show that the pathway is active here.
Only part of this genome's gene assignments is listed here.
Class: Metabolism > Amino acid metabolism

Reactions:
  2-Oxoadipate => Glutaryl-CoA. 2-Oxoadipate + CoA + NAD+ <=> Glutaryl-CoA + CO2 + NADH + H+ (R01933, EC 1.2.1.-). Catalysed by dihydrolipoyl dehydrogenase: acoL (STH8232_1235).
